A KEGG organism pathway
Organism: Cutibacterium acnes hdn-1 (Prokaryotes > Bacteria > Actinomycetota > Cutibacterium)
The steps and any description are KEGG's general ones. This genome's genes are matched to them by orthology.
Only part of this genome's gene assignments is listed here.

[Reaction sequence 1 (genes listed for only part of it)]
1. Acetyl-CoA => Pyruvate. 2 Reduced ferredoxin + Acetyl-CoA + CO2 + 2 H+ <=> 2 Oxidized ferredoxin + Pyruvate + CoA (R01196, EC 1.2.7.1, 1.2.7.11). Catalysed by 2-oxoglutarate/2-oxoacid ferredoxin oxidoreductase subunit alpha: TIA1EST1_09370; 2-oxoglutarate/2-oxoacid ferredoxin oxidoreductase subunit beta: TIA1EST1_09375; pyruvate-ferredoxin/flavodoxin oxidoreductase: TIA1EST1_00820. Alternatively: Pyruvate + CoA + Oxidized flavodoxin <=> Acetyl-CoA + CO2 + Reduced flavodoxin (R10866, EC 1.2.8.1). Catalysed by pyruvate-ferredoxin/flavodoxin oxidoreductase: TIA1EST1_00820.
2. Pyruvate => Phosphoenolpyruvate. ATP + Pyruvate + Orthophosphate <=> AMP + Phosphoenolpyruvate + Diphosphate (R00206, EC 2.7.9.1). Catalysed by pyruvate, orthophosphate dikinase: TIA1EST1_10105.
3. Phosphoenolpyruvate => Oxaloacetate. Reaction R00345.
4. Oxaloacetate => (S)-Malate. (S)-Malate + NAD+ <=> Oxaloacetate + NADH + H+ (R00342, EC 1.1.1.37). Catalysed by malate dehydrogenase: TIA1EST1_08590.
5. (S)-Malate <=> Fumarate. (S)-Malate <=> Fumarate + H2O (R01082, EC 4.2.1.2). Catalysed by fumarate hydratase, class II: TIA1EST1_11305.
6. Fumarate <=> Succinate. Quinone + Succinate <=> Hydroquinone + Fumarate (R02164, EC 1.3.5.1). Catalysed by succinate dehydrogenase flavoprotein subunit: sdhA (TIA1EST1_04670), sdhA (TIA1EST1_07175); succinate dehydrogenase iron-sulfur subunit: TIA1EST1_04675, TIA1EST1_07170; succinate dehydrogenase cytochrome b subunit: TIA1EST1_04665.
7. Succinate => Succinyl-CoA. ATP + Succinate + CoA <=> ADP + Orthophosphate + Succinyl-CoA (R00405, EC 6.2.1.5). Catalysed by succinyl-CoA synthetase alpha subunit: TIA1EST1_08660; succinyl-CoA synthetase beta subunit: TIA1EST1_08665.
8. Succinyl-CoA => 2-Oxoglutarate. 2 Reduced ferredoxin + Succinyl-CoA + CO2 + 2 H+ <=> 2 Oxidized ferredoxin + 2-Oxoglutarate + CoA (R01197, EC 1.2.7.11, 1.2.7.3). Catalysed by 2-oxoglutarate/2-oxoacid ferredoxin oxidoreductase subunit alpha: TIA1EST1_09370; 2-oxoglutarate/2-oxoacid ferredoxin oxidoreductase subunit beta: TIA1EST1_09375.
9. 2-Oxoglutarate => Isocitrate. Isocitrate + NADP+ <=> 2-Oxoglutarate + CO2 + NADPH + H+ (R00267, EC 1.1.1.42). Catalysed by isocitrate dehydrogenase: TIA1EST1_08580.
10. Isocitrate => cis-Aconitate. Isocitrate <=> cis-Aconitate + H2O (R01900, EC 4.2.1.3). Catalysed by aconitate hydratase A / 2-methylisocitrate dehydratase: TIA1EST1_05210.
11. cis-Aconitate => Citrate. Citrate <=> cis-Aconitate + H2O (R01325, EC 4.2.1.3). Catalysed by aconitate hydratase A / 2-methylisocitrate dehydratase: TIA1EST1_05210.
12. Citrate => (3S)-Citryl-CoA. Reaction R01322.
13. (3S)-Citryl-CoA => Oxaloacetate + Acetyl-CoA. Reaction R00354.

[Further reactions]
- (S)-Methylmalonyl-CoA => (R)-Methylmalonyl-CoA. (R)-Methylmalonyl-CoA <=> (S)-Methylmalonyl-CoA (R02765, EC 5.1.99.1). Catalysed by methylmalonyl-CoA/ethylmalonyl-CoA epimerase: TIA1EST1_05440.
- (R)-Methylmalonyl-CoA <=> Succinyl-CoA (R00833, EC 5.4.99.2). Catalysed by methylmalonyl-CoA mutase: TIA1EST1_03030, TIA1EST1_03035.
- 3-Methylfumaryl-CoA => (3S)-Citramalyl-CoA. 3-Methylfumaryl-CoA + H2O <=> (3S)-Citramalyl-CoA (R09282, EC 4.2.1.153). Catalysed by 3-methylfumaryl-CoA hydratase: TIA1EST1_10735.
- Formate + Tetrahydrofolate => 10-Formyltetrahydrofolate. Tetrahydrofolate + Formate + ATP <=> ADP + Orthophosphate + 10-Formyltetrahydrofolate (R00943, EC 6.3.4.3). Catalysed by formate--tetrahydrofolate ligase: TIA1EST1_00235.
- 10-Formyltetrahydrofolate => 5,10-Methenyltetrahydrofolate. 5,10-Methenyltetrahydrofolate + H2O <=> 10-Formyltetrahydrofolate + H+ (R01655, EC 3.5.4.9). Catalysed by methylenetetrahydrofolate dehydrogenase (NADP+) / methenyltetrahydrofolate cyclohydrolase: TIA1EST1_08605.
- 5,10-Methenyltetrahydrofolate => 5,10-Methylenetetrahydrofolate. 5,10-Methylenetetrahydrofolate + NADP+ <=> 5,10-Methenyltetrahydrofolate + NADPH (R01220, EC 1.5.1.5). Catalysed by methylenetetrahydrofolate dehydrogenase (NADP+) / methenyltetrahydrofolate cyclohydrolase: TIA1EST1_08605.

The pathway described above: Carbon fixation pathways in prokaryotes - Cutibacterium acnes hdn-1
KEGG pathway pacn00720
Class: Metabolism > Energy metabolism
